Starch and sucrose metabolism in Mycobacterium bovis (strain ATCC BAA-935 / AF2122/97)
Subsystem of Path2Models BMID000000140777, a genome-scale metabolic model of Mycobacterium bovis (strain ATCC BAA-935 / AF2122/97). It holds 26 reactions and 26 genes.
The model assigns no subsystems; reactions are grouped by the KEGG pathway of their KEGG reaction, so a group may be only a fragment of its pathway. Arrows are two-way because the pipeline did not curate directions.

1. alpha-D-Glucose 6-phosphate ketol-isomerase, EC 5.3.1.9
   beta-D-fructofuranose 6-phosphate(2-) ⇌ alpha-D-glucose 6-phosphate(2-)  (intracellular)
   Genes: Mb0971c

2. alpha-D-Glucose 1-phosphate 1,6-phosphomutase, EC 5.4.2.10, 5.4.2.2, 5.4.2.5, 5.4.2.6, 5.4.2.8
   alpha-D-glucose 6-phosphate(2-) ⇌ alpha-D-glucose 1-phosphate(2-)  (intracellular)
   Genes: Mb3095c

3. UTP:alpha-D-glucose-1-phosphate uridylyltransferase, EC 2.7.7.9
   H(+) + diphosphate(3-) + UDP-D-glucose(2-) ⇌ H(+) + UTP (3-) + alpha-D-glucose 1-phosphate(2-)  (intracellular)
   Genes: Mb1020

4. ATP:alpha-D-glucose-1-phosphate adenylyltransferase, EC 2.7.7.27
   H(+) + ATP + alpha-D-glucose 1-phosphate(2-) ⇌ diphosphate(3-) + ADP-D-glucose  (intracellular)
   Genes: Mb1245

5. ADP-glucose:1,4-alpha-D-glucan 4-alpha-D-glucosyltransferase, EC 2.4.1.21
   linear maltodextrin + ADP ⇌ ADP-D-glucose + linear maltodextrin  (intracellular)
   Genes: Mb1244c

6. UDP-glucose:glycogen 4-alpha-D-glucosyltransferase, EC 2.4.1.11
   UDP + linear maltodextrin ⇌ UDP-D-glucose(2-) + linear maltodextrin  (intracellular)
   Genes: Mb3058

7. 1,4-alpha-D-Glucan:1,4-alpha-D-glucan 6-alpha-D-(1,4-alpha-D-glucano)-transferase, EC 2.4.1.18
   linear maltodextrin ⇌ starch  (intracellular)
   Genes: Mb1361c or Mb3057

8. 1,4-alpha-D-Glucan glucanohydrolase, EC 3.2.1.1
   starch ⇌ starch + H2O  (intracellular)
   Genes: Mb0131

9. 1,4-alpha-D-Glucan:orthophosphate alpha-D-glucosyltransferase, EC 2.4.1.1
   linear maltodextrin + alpha-D-glucose 1-phosphate(2-) ⇌ starch + phosphate  (intracellular)
   Genes: Mb1363

10. R09995
   alpha,alpha-trehalose ⇌ starch  (intracellular)
   Genes: Mb1588c or Mb1591c

11. 1,4-alpha-D-Glucan:1,4-alpha-D-glucan 4-alpha-D-glycosyltransferase, EC 2.4.1.25
   maltose ⇌ D-glucopyranose + linear maltodextrin  (intracellular)
   Genes: Mb1810c or Mb2498

12. alpha-maltose 1-phosphate:(1->4)-alpha-D-glucan 4-alpha-D-maltosyltransferase, EC 2.4.99.16
   linear maltodextrin + phosphate ⇌ alpha-maltose 1-phosphate + linear maltodextrin  (intracellular)
   Genes: Mb1362c

13. ATP:alpha-maltose 1-phosphotransferase, EC 2.7.1.175
   H(+) + alpha-maltose 1-phosphate + ADP ⇌ maltose + ATP  (intracellular)
   Genes: Mb0132

14. maltose glucohydrolase, EC 3.2.1.20
   maltose + H2O ⇌ 2 alpha-D-glucose  (intracellular)
   Genes: Mb2498 or Mb1810c

15. ATP:alpha-D-glucose 6-phosphotransferase, EC 2.7.1.1, 2.7.1.2
   H(+) + alpha-D-glucose 6-phosphate(2-) + ADP ⇌ ATP + alpha-D-glucose  (intracellular)
   Genes: Mb0669 or Mb2721

16. sucrose alpha-glucohydrolase, EC 3.2.1.20, 3.2.1.21, 3.2.1.22, 3.2.1.26, 3.2.1.48
   sucrose + H2O ⇌ beta-D-fructofuranose + alpha-D-glucose  (intracellular)
   Genes: Mb2498

17. D-Glucoside glucohydrolase, EC 3.2.1.21
   H2O + D-glucoside ⇌ a primary alcohol + alpha-D-glucose  (intracellular)
   Genes: Mb0192

18. alpha-D-Glucose 6-phosphate phosphohydrolase, EC 3.1.3.9
   H2O + alpha-D-glucose 6-phosphate(2-) ⇌ phosphate + alpha-D-glucose  (intracellular)
   Genes: Mb0669 or Mb2721

19. Maltose alpha-D-glucosylmutase, EC 5.4.99.16, 5.4.99.6
   alpha,alpha-trehalose ⇌ maltose  (intracellular)
   Genes: Mb0131

20. alpha,alpha-trehalose glucohydrolase, EC 3.2.1.28
   alpha,alpha-trehalose + H2O ⇌ 2 D-glucopyranose  (intracellular)
   Genes: Mb2029

21. UDP-glucose:NAD+ 6-oxidoreductase, EC 1.1.1.22
   H2O + UDP-D-glucose(2-) + 2 NAD(+) ⇌ 3 H(+) + 2 NADH(2-) + UDP-alpha-D-glucuronate(3-)  (intracellular)
   Genes: Mb0330

22. UDPglucose:D-glucose-6-phosphate 1-alpha-D-glucosyltransferase, EC 2.4.1.15
   H(+) + UDP + alpha,alpha-trehalose 6-phosphate(2-) ⇌ alpha-D-glucose 6-phosphate(2-) + UDP-D-glucose(2-)  (intracellular)
   Genes: Mb3520

23. Trehalose-6-phosphate phosphohydrolase, EC 3.1.3.12
   H2O + alpha,alpha-trehalose 6-phosphate(2-) ⇌ alpha,alpha-trehalose + phosphate  (intracellular)
   Genes: Mb3407

24. 1,4-beta-D-Glucan glucohydrolase, EC 3.2.1.21
   H2O + Cellulose ⇌ beta-D-glucose + Cellulose  (intracellular)
   Genes: Mb0192

25. cellobiose glucohydrolase, EC 3.2.1.21
   H2O + cellobiose ⇌ 2 beta-D-glucose  (intracellular)
   Genes: Mb0192

26. 1,4-(1,3;1,4)-beta-D-Glucan 4-glucanohydrolase, EC 3.2.1.4, 3.2.1.91
   H2O + Cellulose ⇌ cellobiose + Cellulose  (intracellular)
   Genes: Mb0063 or Mb1119 or Mb1120